De Novo Triacylglycerol Biosynthesis TG(i-21:0/13:0/18:0) (SMP0107593, PW108634)

Organism: Rattus norvegicus
Category: Metabolic

Description:
A triglyceride (TG, triacylglycerol, TAG, or triacylglyceride) is an ester derived from glycerol and three fatty acids. Triglycerides are the main constituents of body fat in humans and other animals, as well as vegetable fat. They are also present in the blood to enable the bidirectional transference of adipose fat and blood glucose from the liver, and are a major component of human skin oils (Wikipedia). De novo biosynthesis of triglycerides is also known as the phosphatidic acid pathway, and it is mainly associated with the liver and adipose tissue. All membrane-localized enzymes are coloured dark green in the image. First, dihydroxyacetone phosphate (or glycerone phosphate) from glycolysis is used by the cytosolic enzyme glycerol-3-phosphate dehydrogenase [NAD(+)] to synthesize sn-glycerol 3-phosphate. Second, the mitochondrial outer membrane enzyme glycerol-3-phosphate acyltransferase esterifies an acyl-group to the sn-1 position of sn-glycerol 3-phosphate to form 1-acyl-sn-glycerol 3-phosphate (lysophosphatidic acid or LPA). The next three steps are localized to the endoplasmic reticulum membrane. The enzyme 1-acyl-sn-glycerol-3-phosphate acyltransferase converts LPA into phosphatidic acid (1,2-diacyl-sn-glycerol 3-phosphate) by esterifying an acyl-group to the sn-2 position of the glycerol backbone. Next, magnesium-dependent phosphatidate phosphatase catalyzes the conversion of phosphatidic acid into diacylglycerol. Last, the enzyme diacylglycerol O-acyltransferase synthesizes triacylglycerol from diacylglycerol and a fatty acyl-CoA.

Proteins:
Glycerol-3-phosphate dehydrogenase [NAD(+)] (Gpd1l, D3ZAP9); Glycerol-3-phosphate acyltransferase 2, mitochondrial (Gpat2, D3ZI76); 1-acylglycerol-3-phosphate O-acyltransferase 1; Lipin 2; Diacylglycerol O-acyltransferase 1 (Dgat1, Q9ERM3)

Metabolites:
Coenzyme A; DG(i-21:0/13:0/0:0); Dihydroxyacetone phosphate; Glycerol 3-phosphate; Hydrogen Ion; Isoheneicosanoyl-CoA; LPA(i-21:0/0:0); NAD; NADH; PA(i-21:0/13:0); Phosphate; Stearoyl-CoA; TG(i-21:0/13:0/18:0); Tridecanoyl-CoA; Water

Reactions and transport:
1. NADH + Dihydroxyacetone phosphate + Hydrogen Ion => NAD + Glycerol 3-phosphate; enzyme: Glycerol-3-phosphate dehydrogenase [NAD(+)], cytoplasmic (Gpd1l)
2. Isoheneicosanoyl-CoA + Glycerol 3-phosphate => Coenzyme A + LPA(i-21:0/0:0); enzyme: Glycerol-3-phosphate acyltransferase 2, mitochondrial (Gpat2)
3. Transport: LPA(i-21:0/0:0) [Mitochondrial Outer Membrane] => LPA(i-21:0/0:0) [Endoplasmic Reticulum Membrane]
4. LPA(i-21:0/0:0) + Tridecanoyl-CoA => Coenzyme A + PA(i-21:0/13:0); enzyme: 1-acylglycerol-3-phosphate O-acyltransferase 1
5. Water + PA(i-21:0/13:0) => DG(i-21:0/13:0/0:0) + Phosphate; enzyme: Lipin 2
6. DG(i-21:0/13:0/0:0) + Stearoyl-CoA => Coenzyme A + TG(i-21:0/13:0/18:0); enzyme: Diacylglycerol O-acyltransferase (Dgat1)

Linked pathways:
Glycolysis via Dihydroxyacetone phosphate